One subsystem of BY (cumbof/muODE), a genome-scale metabolic model of an organism or community that the file does not name: 3 reactions and 2 genes.

- ATP + Formate + Tetrahydrofolate -> Phosphate + ADP + 10-Formyltetrahydrofolate in the cytosol. Formate:tetrahydrofolate ligase (ADP-forming) (EC 6.3.4.3), encoded by CM170637_1_3797.
- H2O + 5-10-Methenyltetrahydrofolate <-> H+ + 10-Formyltetrahydrofolate in the cytosol. 5,10-Methenyltetrahydrofolate 5-hydrolase(decyclizing) (EC 3.5.4.9), encoded by CM170637_1_2986.
- NADP + 5-10-Methylenetetrahydrofolate <-> NADPH + 5-10-Methenyltetrahydrofolate in the cytosol. 5,10-methylenetetrahydrofolate:NADP+ oxidoreductase (EC 1.5.1.5), encoded by CM170637_1_2986.

Subsystem: formate assimilation into 5,10-methylenetetrahydrofolate